1263011.0 (lanl/friendlyNets): Glycine, serine and threonine metabolism
Organism: Firmicutes bacterium CAG:238
16 reactions and 13 genes.
The model file names no subsystems; reactions are grouped by the subsystem or pathway that their identifiers have in BiGG, VMH, KEGG or MetaCyc, so a group may be only a fragment of its pathway.

- ATP + L-Aspartate <-> 4-Phospho-L-aspartate + ADP in the cytosol. ATP:L-aspartate 4-phosphotransferase (EC 2.7.2.4), encoded by CDA92078.1.
- NADPH + H+ + 4-Phospho-L-aspartate -> NADP + Phosphate + L-Aspartate4-semialdehyde in the cytosol. L-Aspartate-4-semialdehyde:NADP+ oxidoreductase (phosphorylating) (EC 1.2.1.11), encoded by CDA90468.1.
- L-Homoserine + NAD <-> NADH + H+ + L-Aspartate4-semialdehyde in the cytosol. L-Homoserine:NAD+ oxidoreductase (EC 1.1.1.3), encoded by CDA90402.1 or CDA90679.1.
- NADP + L-Homoserine <-> NADPH + H+ + L-Aspartate4-semialdehyde in the cytosol. L-Homoserine:NADP+ oxidoreductase (EC 1.1.1.3), encoded by CDA90402.1 or CDA90679.1.
- ATP + L-Homoserine -> O-Phospho-L-homoserine + ADP + H+ in the cytosol. ATP:L-homoserine O-phosphotransferase (EC 2.7.1.39), encoded by CDA91043.1.
- H2O + O-Phospho-L-homoserine -> Phosphate + L-Threonine in the cytosol. O-phospho-L-homoserine phosphate-lyase (adding water;L-threonine-forming) (EC 4.2.3.1, 4.2.99.2), encoded by CDA90963.1.
- L-Threonine <-> Glycine + Acetaldehyde in the cytosol. L-threonine acetaldehyde-lyase (glycine-forming) (EC 4.1.2.5), encoded by CDA91135.1.
- 5-10-Methylenetetrahydrofolate + H2O + Glycine <-> Tetrahydrofolate + L-Serine in the cytosol. 5,10-Methylenetetrahydrofolate:glycine hydroxymethyltransferase (EC 2.1.2.1), encoded by CDA90653.1.
- L-Serine -> NH3 + Pyruvate in the cytosol. L-serine ammonia-lyase (EC 4.2.1.13, 4.3.1.17, 4.3.1.19), encoded by CDA92312.1.
- L-Serine + Homocysteine -> (2R)-2-azaniumyl-4-{[(2R)-2-azaniumyl-2-carboxylatoethyl]sulfanyl}butanoate + H2O in the cytosol. L-serine hydro-lyase (adding homocysteine; L-cystathionine-forming) (EC 4.2.1.22), no gene assigned.
- L-Allothreonine <-> Glycine + Acetaldehyde in the cytosol. L-Allothreonine acetaldehyde-lyase (EC 4.1.2.48, 4.1.2.49, 4.1.2.5), encoded by CDA91135.1.
- Glycine + H+ + Succinyl-CoA -> CoA + CO2 + 5-Aminolevulinate in the cytosol. Succinyl-CoA:glycine C-succinyl-transferase(decarboxylating) (EC 2.3.1.37), no gene assigned.
- phosphoserine + H2O -> Phosphate + L-Serine in the cytosol. O-phospho-L-serine phosphohydrolase (EC 3.1.3.3), encoded by CDA91043.1.
- NAD + 3-Phosphoglycerate <-> 3-Phosphonooxypyruvate + NADH + H+ in the cytosol. 3-Phospho-D-glycerate:NAD+ 2-oxidoreductase (EC 1.1.1.95), encoded by CDA90269.1 or CDA90262.1.
- 2-Oxoglutarate + phosphoserine <-> L-Glutamate + 3-Phosphonooxypyruvate in the cytosol. 3-Phosphoserine:2-oxoglutarate aminotransferase (EC 2.6.1.52), encoded by CDA90271.1.
- D-Serine -> NH3 + Pyruvate in the cytosol. D-serine ammonia-lyase (EC 4.3.1.18), encoded by CDA90687.1.